2020948.0 (lanl/friendlyNets): Porphyrin and chlorophyll metabolism
Organism: Romboutsia maritimum
34 reactions and 27 genes.
The model file names no subsystems; reactions are grouped by the subsystem or pathway that their identifiers have in BiGG, VMH, KEGG or MetaCyc, so a group may be only a fragment of its pathway.

1. ATP:cob(I)yrinic acid-a,c-diamide Cobeta-adenosyltransferase, EC 2.5.1.17
   Cob(I)yrinate diamide + ATP + H+ -> Triphosphate + Adenosyl cobyrinate diamide  (cytosol)
   Genes: WP_095406427.1 or WP_095406771.1

2. adenosylcobyric acid synthase (glutamine-hydrolysing), EC 6.3.5.10
   4 H2O + 4 ATP + 4 L-Glutamine + Adenosyl cobyrinate diamide -> 4 ADP + 4 Phosphate + 4 L-Glutamate + 4 H+ + Adenosylcobyric acid  (cytosol)
   Genes: WP_095406009.1

3. L-Glutamate:tRNA(Glu) ligase (AMP-forming), EC 6.1.1.17, 6.1.1.24
   tRNA-Glu + ATP + L-Glutamate -> L-Glutamyl-tRNA-Glu + PPi + AMP + H+  (cytosol)
   Genes: WP_095406042.1

4. L-glutamate-semialdehyde: NADP+ oxidoreductase(L-glutamyl-tRNA(Glu)-forming), EC 1.2.1.70
   NADPH + H+ + L-Glutamyl-tRNA-Glu <-> NADP + L-Glutamate1-semialdehyde + tRNA-Glu  (cytosol)
   Genes: WP_095406003.1

5. (S)-4-Amino-5-oxopentanoate 4,5-aminomutase, EC 5.4.3.8
   5-Aminolevulinate <-> L-Glutamate1-semialdehyde  (cytosol)
   Genes: WP_095406004.1

6. adenosylcobyric acid:(R)-1-aminopropan-2-yl phosphate ligase, EC 6.3.1.10
   (R)-1-Aminopropan-2-yl phosphate + Adenosylcobyric acid + ATP -> Adenosyl cobinamide phosphate + ADP + Phosphate + H+  (cytosol)
   Genes: WP_095406011.1

7. Adenosyl cobinamide phosphate guanyltransferase, EC 2.7.7.62
   GTP + Adenosyl cobinamide phosphate -> Adenosylcobinamide-GDP + PPi + H+  (cytosol)
   Genes: WP_095406006.1

8. Adenosylcobalamin 5'-phosphate synthase, EC 2.7.8.26
   alpha-Ribazole + Adenosylcobinamide-GDP <-> Calomide + H+ + GMP  (cytosol)
   Genes: WP_095406007.1

9. adenosylcobyric acid:(R)-1-aminopropan-2-ol ligase (ADP-forming), EC 6.3.1.10
   1-Aminopropan-2-ol + ATP + Adenosylcobyric acid -> ADP + Phosphate + H+ + Adenosyl cobinamide  (cytosol)
   Genes: WP_095406011.1

10. Adenosyl cobinamide kinase, EC 2.7.1.156
   Adenosyl cobinamide + ATP -> ADP + H+ + Adenosyl cobinamide phosphate  (cytosol)
   Genes: WP_095406006.1

11. rxn04413, EC 2.7.1.156
   GTP + Adenosyl cobinamide -> GDP + H+ + Adenosyl cobinamide phosphate  (cytosol)
   Genes: WP_095406006.1

12. 5-aminolevulinate hydro-lyase (adding 5-aminolevulinate and cyclizing; porphobilinogen-forming), EC 4.2.1.24
   2 5-Aminolevulinate -> 2 H2O + H+ + Porphobilinogen  (cytosol)
   Genes: WP_095406024.1

13. porphobilinogen:(4-[2-carboxyethyl]-3-[carboxymethyl]pyrrol-2-yl)methyltransferase (hydrolysing), EC 2.5.1.61, 4.3.1.8
   4 Porphobilinogen + H2O -> Hydroxymethylbilane + 4 NH3  (cytosol)
   Genes: WP_095406022.1

14. Hydroxymethylbilane hydro-lyase(cyclizing), EC 4.2.1.75
   Hydroxymethylbilane <-> UroporphyrinogenIII + H2O  (cytosol)
   Genes: WP_095406023.1

15. S-Adenosyl-L-methionine:uroporphyrin-III C-methyltransferase, EC 1.3.1.76
   Precorrin 2 + NAD <-> Sirohydrochlorin + NADH + 2 H+  (cytosol)
   Genes: WP_095406025.1

16. sirohydrochlorin cobalt-lyase, EC 4.99.1.3
   Co2+ + Sirohydrochlorin <-> Cobalt-precorrin 2 + 2 H+  (cytosol)
   Genes: WP_095406020.1

17. S-adenosyl-L-methionine:cobalt-factor-II C20-methyltransferase, EC 2.1.1.151
   S-Adenosyl-L-methionine + Cobalt-precorrin 2 <-> Cobalt-factor III + S-Adenosyl-homocysteine + H+  (cytosol)
   Genes: WP_095406021.1

18. cobalt-precorrin-4 methyltransferase, EC 2.1.1.133
   S-Adenosyl-L-methionine + Cobalt-precorrin 4 <-> S-Adenosyl-homocysteine + Cobalt-precorrin 5 + H+  (cytosol)
   Genes: WP_199533665.1

19. S-adenosyl-L-methionine:cobalt-precorrin-5B (C1)-methyltransferase, EC 2.1.1.195
   S-Adenosyl-L-methionine + Cobalt-precorrin 5B <-> Cobalt-precorrin 6 + S-Adenosyl-homocysteine + H+  (cytosol)
   Genes: WP_095406014.1

20. precorrin-3B C17-methyltransferase, EC 2.1.1.131
   Cobalt-precorrin 3 + S-Adenosyl-L-methionine <-> S-Adenosyl-homocysteine + Cobalt-precorrin 4  (cytosol)
   Genes: WP_095406018.1

21. rxn07588, EC 2.1.1.-, 2.1.1.132
   Cobalt-precorrin 6B + S-Adenosyl-L-methionine <-> S-Adenosyl-homocysteine + H+ + Cobalt-precorrin 7  (cytosol)
   Genes: WP_095406016.1

22. S-adenosyl-L-methionine:cobalt-precorrin-7 C5-methyltransferase, EC 2.1.1.289
   S-Adenosyl-L-methionine + Cobalt-precorrin 7 <-> S-Adenosyl-homocysteine + H+ + Cobalt-precorrin 8  (cytosol)
   Genes: WP_095406015.1

23. precorrin-8X methylmutase, EC 5.4.1.2, 5.4.99.60
   Cobalt-precorrin 8 + 2 H+ <-> Cobyrinate  (cytosol)
   Genes: WP_095406013.1

24. cobyrinate:L-glutamine amido-ligase (ADP-forming), EC 6.3.5.11
   2 H2O + 2 ATP + 2 L-Glutamine + Cobyrinate -> 2 ADP + 2 Phosphate + 2 L-Glutamate + 2 H+ + Cob(II)yrinate diamide  (cytosol)
   Genes: WP_095406010.1

25. S-adenosyl-L-methionine:precorrin-7 C15-methyltransferase (C-12-decarboxylating), EC 2.1.1.196
   Cobalt-precorrin 7 + S-Adenosyl-L-methionine -> CO2 + S-Adenosyl-homocysteine + Cobalt-precorrin 8  (cytosol)
   Genes: WP_095406015.1

26. precorrin-6A reductase, EC 1.3.1.54
   NADPH + H+ + Cobalt-precorrin 6 <-> NADP + Cobalt-precorrin 6B  (cytosol)
   Genes: WP_095406019.1

27. cobalt-precorrin 5A acylhydrolase, EC 3.7.1.12
   H2O + Cobalt-precorrin 5 <-> Cobalt-precorrin 5B + Acetaldehyde  (cytosol)
   Genes: WP_095406017.1

28. S-Adenosyl-L-methionine:uroporphyrin-III C-methyltransferase, EC 4.99.1.4
   Siroheme + 2 H+ <-> Sirohydrochlorin + Fe2+  (cytosol)
   Genes: WP_095406025.1

29. L-threonine-O-3-phosphate carboxy-lyase, EC 4.1.1.81
   L-Threonine phosphate + H+ -> CO2 + (R)-1-Aminopropan-2-yl phosphate  (cytosol)
   Genes: WP_095406012.1

30. hydrogenobyrinic-acid-a,c-diamide:cobalt cobalt-ligase (ADP-forming), EC 6.6.1.2
   Hydrogenobyrinate diamide + H2O + ATP + Co2+ -> Cob(II)yrinate diamide + ADP + Phosphate + 2 H+  (cytosol)
   Genes: WP_095405783.1

31. ATP:cobinamide Cobeta-adenosyltransferase, EC 2.5.1.17
   Cobinamide + ATP + H+ -> Triphosphate + Adenosyl cobinamide  (cytosol)
   Genes: WP_095406427.1 or WP_095406771.1 or WP_095406427.1

32. ATP:cob(I)alamin Co-beta-adenosyltransferase, EC 2.5.1.17
   ATP + Cbl -> Calomide + Triphosphate  (cytosol)
   Genes: WP_095406427.1 or WP_095406771.1

33. Nicotinate-nucleotide:dimethylbenzimidazole phospho-D-ribosyltransferase, EC 2.4.2.21
   Dimethylbenzimidazole + Nicotinate ribonucleotide <-> alpha-Ribazole 5'-phosphate + H+ + Niacin  (cytosol)
   Genes: WP_095406005.1

34. alpha-ribazole 5-phosphate phosphatase, EC 3.1.3.73
   H2O + alpha-Ribazole 5'-phosphate -> Phosphate + alpha-Ribazole  (cytosol)

Genes: WP_199533665.1, WP_095406011.1, WP_095406022.1, WP_095406023.1, WP_095406427.1, WP_095406771.1, WP_095406042.1, WP_095406024.1, WP_095406025.1, WP_095406012.1, WP_095406006.1, WP_095406004.1, WP_095406009.1, WP_095406013.1, WP_095406017.1, WP_095406020.1, WP_095405783.1, WP_095406014.1, WP_095406007.1, WP_095406010.1, WP_095406005.1, WP_095406018.1, WP_095406015.1, WP_095406003.1, WP_095406016.1, WP_095406019.1, WP_095406021.1